L-threonine degradation III (to methylglyoxal) in Faecalibacterium taiwanense
Subsystem of faecalibacterium_taiwanense (brovolia/bacmodel), a genome-scale metabolic model of Faecalibacterium taiwanense. It holds 5 reactions and 3 genes.

1. L-Threonine:NAD+ oxidoreductase (rxn01068_c0), EC 1.1.1.103
   NAD + L-Threonine → H+ + NADH + L-2-Amino-acetoacetate  (cytosol)
   Genes: scaffold1_size448814_174 or scaffold4_size319973_185

2. Tyramine:oxygen oxidoreductase(deaminating)(flavin-containing) (rxn01715_c0), EC 1.4.3.4
   H2O + O2 + Tyramine → H2O2 + NH3 + 4-Hydroxyphenylacetaldehyde  (cytosol)
   Genes: scaffold2_size492260_229

3. Aminoacetone:oxygen oxidoreductase(deaminating)(flavin-containing) (rxn01833_c0), EC 1.4.3.4
   H2O + O2 + Aminoacetone → H2O2 + NH3 + 2-Oxopropanal  (cytosol)
   Genes: scaffold2_size492260_229

4. Phenethylamine:oxygen oxidoreductase (deaminating) (rxn01903_c0), EC 1.4.3.4
   H2O + O2 + Phenethylamine → H2O2 + NH3 + alpha-Tolualdehyde  (cytosol)
   Genes: scaffold2_size492260_229

5. 4-(2-Aminoethyl)-1,2-benzenediol:oxygen oxidoreductase(deaminating)(flavin-containing) (rxn02993_c0), EC 1.4.3.4
   H2O + O2 + Dopamine → H2O2 + NH3 + Protocatechuatealdehyde  (cytosol)
   Genes: scaffold2_size492260_229

Genes: scaffold1_size448814_174, scaffold4_size319973_185, scaffold2_size492260_229